Selenocompound metabolism in an organism or community that the file does not name
Subsystem of iguanae_protein (tomstoten/bionetwork_project), a genome-scale metabolic model of an organism or community that the file does not name. It holds 5 reactions and 9 genes.
The model file names no subsystems; reactions are grouped by the subsystem or pathway that their identifiers have in BiGG, VMH, KEGG or MetaCyc, so a group may be only a fragment of its pathway.
The model names genes by KEGG entries, such as cdq:BOQ54_18705. These are probably homologs, not this organism's own genes.

1. ATP:selenate adenylyltransferase (rxn23129_c), EC 2.7.7.4
   Selenate + ATP <=> PPi + Adenylylselenate  (cytosol)
   Genes: cdq:BOQ54_18705 or magx:XM1_3032 or aar:Acear_1950 or rpe:RPE_1761

2. Selenomethionine:tRNAMet ligase (AMP-forming) (rxn06781_c), EC 6.1.1.10
   Selenomethionine + ATP + 2 H+ + tRNA(Met) <=> Selenomethionyl-tRNA(Met) + PPi + AMP  (cytosol)
   Genes: mpe:MYPE9380 or mhh:MYM_0247

3. CHLREDRAFT_179884 aminotransferase-like protein [SP:A8JGE3_CHLRE] (rxn34306_c), EC 4.4.1.16
   Selenocysteine + AH2 <=> L-Alanine + Selenide + A  (cytosol)
   Genes: mgly:NCTC10194_00222

4. Hydrogen selenide:NADP+ oxidoreductase (rxn32752_c), EC 1.8.1.-, 1.8.1.9
   Selenite + 3 NADPH + 4 H+ <=> 3 H2O + 3 NADP + Selenide  (cytosol)
   Genes: mpu:MYPU_7130 or msal:DSM43276_02439

5. methaneselenol:NADP+ oxidoreductase (rxn16213_c), EC 1.8.1.9
   Methylselenic acid + 2 NADPH + 3 H+ <=> Methaneselenol + 2 H2O + 2 NADP  (cytosol)
   Genes: mpu:MYPU_7130 or msal:DSM43276_02439